Pathway: Biosynthesis of secondary metabolites - Dechloromonas aromatica (part 2 of 3)
KEGG pathway dar01110
Organism: Dechloromonas aromatica (Prokaryotes > Bacteria > Betaproteobacteria > Dechloromonas)
Genes are placed on KEGG's reference pathway by orthology. The organism may not use every step.

Menaquinone biosynthesis, chorismate (+ polyprenyl-PP) => menaquinol (module M00116, partly present)
Step 5: 2-Succinylbenzoate <=> 2-Succinylbenzoyl-CoA. ATP + 2-Succinylbenzoate + CoA <=> AMP + Diphosphate + 2-Succinylbenzoyl-CoA (R04030, EC 6.2.1.26). Catalysed by o-succinylbenzoate---CoA ligase: Daro_2822.
Step 6: 2-Succinylbenzoyl-CoA <=> 1,4-Dihydroxy-2-naphthoyl-CoA. 2-Succinylbenzoyl-CoA <=> 1,4-Dihydroxy-2-naphthoyl-CoA + H2O (R07263, EC 4.1.3.36). Catalysed by naphthoate synthase: Daro_1616.
Step 7: 1,4-Dihydroxy-2-naphthoyl-CoA <=> 1,4-Dihydroxy-2-naphthoate. 1,4-Dihydroxy-2-naphthoyl-CoA + H2O <=> 1,4-Dihydroxy-2-naphthoate + CoA (R07262, EC 3.1.2.28). Catalysed by 1,4-dihydroxy-2-naphthoyl-CoA hydrolase: Daro_3232.
Step 8: 1,4-Dihydroxy-2-naphthoate + all-trans-Polyprenyl diphosphate <=> Demethylmenaquinol. all-trans-Polyprenyl diphosphate + 1,4-Dihydroxy-2-naphthoate <=> Demethylmenaquinol + Diphosphate + CO2 (R10757, EC 2.5.1.74). Catalysed by 1,4-dihydroxy-2-naphthoate polyprenyltransferase: Daro_3664.
Step 9: Demethylmenaquinol <=> Menaquinol. Demethylmenaquinol + S-Adenosyl-L-methionine <=> Menaquinol + S-Adenosyl-L-homocysteine (R09736, EC 2.1.1.163). Catalysed by demethylmenaquinone methyltransferase / 2-methoxy-6-polyprenyl-1,4-benzoquinol methylase: Daro_4117.

C5 isoprenoid biosynthesis, non-mevalonate pathway (module M00096, partly present)
Step 1: D-Glyceraldehyde 3-phosphate + Pyruvate <=> 1-Deoxy-D-xylulose 5-phosphate. Pyruvate + D-Glyceraldehyde 3-phosphate <=> 1-Deoxy-D-xylulose 5-phosphate + CO2 (R05636, EC 2.2.1.7). Catalysed by 1-deoxy-D-xylulose-5-phosphate synthase: Daro_3061.
Step 2: 1-Deoxy-D-xylulose 5-phosphate <=> 2-C-Methyl-D-erythritol 4-phosphate. 2-C-Methyl-D-erythritol 4-phosphate + NADP+ <=> 1-Deoxy-D-xylulose 5-phosphate + NADPH + H+ (R05688, EC 1.1.1.267). Catalysed by 1-deoxy-D-xylulose-5-phosphate reductoisomerase: Daro_1748.
Step 3: 2-C-Methyl-D-erythritol 4-phosphate <=> 4-(Cytidine 5'-diphospho)-2-C-methyl-D-erythritol. 2-C-Methyl-D-erythritol 4-phosphate + CTP <=> 4-(Cytidine 5'-diphospho)-2-C-methyl-D-erythritol + Diphosphate (R05633, EC 2.7.7.60). Catalysed by 2-C-methyl-D-erythritol 4-phosphate cytidylyltransferase: Daro_1973.
Step 4: 4-(Cytidine 5'-diphospho)-2-C-methyl-D-erythritol <=> 2-Phospho-4-(cytidine 5'-diphospho)-2-C-methyl-D-erythritol. 4-(Cytidine 5'-diphospho)-2-C-methyl-D-erythritol + ATP <=> 2-Phospho-4-(cytidine 5'-diphospho)-2-C-methyl-D-erythritol + ADP (R05634, EC 2.7.1.148). Catalysed by 4-diphosphocytidyl-2-C-methyl-D-erythritol kinase: Daro_3729.
Step 5: 2-Phospho-4-(cytidine 5'-diphospho)-2-C-methyl-D-erythritol <=> 2-C-Methyl-D-erythritol 2,4-cyclodiphosphate. 2-Phospho-4-(cytidine 5'-diphospho)-2-C-methyl-D-erythritol <=> 2-C-Methyl-D-erythritol 2,4-cyclodiphosphate + CMP (R05637, EC 4.6.1.12). Catalysed by 2-C-methyl-D-erythritol 2,4-cyclodiphosphate synthase: Daro_1974.
Step 6: 2-C-Methyl-D-erythritol 2,4-cyclodiphosphate <=> 1-Hydroxy-2-methyl-2-butenyl 4-diphosphate. 2-C-Methyl-D-erythritol 2,4-cyclodiphosphate + 2 Reduced ferredoxin <=> 1-Hydroxy-2-methyl-2-butenyl 4-diphosphate + H2O + 2 Oxidized ferredoxin (R08689, EC 1.17.7.1). Catalysed by (E)-4-hydroxy-3-methylbut-2-enyl-diphosphate synthase: Daro_2985. Alternatively: 1-Hydroxy-2-methyl-2-butenyl 4-diphosphate + H2O + Oxidized flavodoxin <=> 2-C-Methyl-D-erythritol 2,4-cyclodiphosphate + Reduced flavodoxin (R10859, EC 1.17.7.3). Catalysed by (E)-4-hydroxy-3-methylbut-2-enyl-diphosphate synthase: Daro_2985.
Step 7: 1-Hydroxy-2-methyl-2-butenyl 4-diphosphate <=> Isopentenyl diphosphate. 1-Hydroxy-2-methyl-2-butenyl 4-diphosphate + 2 Reduced ferredoxin + 2 H+ <=> Isopentenyl diphosphate + 2 Oxidized ferredoxin + H2O (R05884, EC 1.17.7.4). Catalysed by 4-hydroxy-3-methylbut-2-en-1-yl diphosphate reductase: Daro_3043.
Step 8: Isopentenyl diphosphate <=> Dimethylallyl diphosphate. Reaction R01123. No gene is listed for this step.

Lysine biosynthesis, DAP aminotransferase pathway, aspartate => lysine (module M00527, partly present)
Step 1: L-Aspartate <=> 4-Phospho-L-aspartate. Reaction R00480 (Daro_2515), as in step 1 of module M00018.
Step 2: 4-Phospho-L-aspartate <=> L-Aspartate 4-semialdehyde. Reaction R02291 (Daro_0865), as in step 2 of module M00018.
Step 3: L-Aspartate 4-semialdehyde <=> (2S,4S)-4-Hydroxy-2,3,4,5-tetrahydrodipicolinate. L-Aspartate 4-semialdehyde + Pyruvate <=> (2S,4S)-4-Hydroxy-2,3,4,5-tetrahydrodipicolinate + H2O (R10147, EC 4.3.3.7). Catalysed by 4-hydroxy-tetrahydrodipicolinate synthase: Daro_0846.
Step 4: (2S,4S)-4-Hydroxy-2,3,4,5-tetrahydrodipicolinate <=> 2,3,4,5-Tetrahydrodipicolinate. 2,3,4,5-Tetrahydrodipicolinate + NAD+ + H2O <=> (2S,4S)-4-Hydroxy-2,3,4,5-tetrahydrodipicolinate + NADH + H+ (R04198, EC 1.17.1.8). Catalysed by 4-hydroxy-tetrahydrodipicolinate reductase: Daro_0936. Alternatively: 2,3,4,5-Tetrahydrodipicolinate + NADP+ + H2O <=> (2S,4S)-4-Hydroxy-2,3,4,5-tetrahydrodipicolinate + NADPH + H+ (R04199, EC 1.17.1.8). Catalysed by 4-hydroxy-tetrahydrodipicolinate reductase: Daro_0936.
Step 5: 2,3,4,5-Tetrahydrodipicolinate <=> LL-2,6-Diaminoheptanedioate. Reaction R07613. No gene is listed for this step.
Step 6: LL-2,6-Diaminoheptanedioate <=> meso-2,6-Diaminoheptanedioate (R02735, EC 5.1.1.7). Catalysed by diaminopimelate epimerase: Daro_0192.
Step 7: meso-2,6-Diaminoheptanedioate <=> L-Lysine. meso-2,6-Diaminoheptanedioate <=> L-Lysine + CO2 (R00451, EC 4.1.1.20). Catalysed by diaminopimelate decarboxylase: Daro_0207, Daro_1645, Daro_2435.

Ornithine-ammonia cycle (module M00978, partly present)
Step 1: Ammonia <=> L-Glutamine. ATP + L-Glutamate + Ammonia <=> ADP + Orthophosphate + L-Glutamine (R00253, EC 6.3.1.2). Catalysed by glutamine synthetase: Daro_0077, Daro_3763.
Step 2: L-Glutamine <=> Carbamoyl phosphate. 2 ATP + L-Glutamine + HCO3- + H2O <=> 2 ADP + Orthophosphate + L-Glutamate + Carbamoyl phosphate (R00575, EC 6.3.5.5). Catalysed by carbamoyl-phosphate synthase large subunit: Daro_0939; carbamoyl-phosphate synthase small subunit: Daro_0938.
Step 3: Carbamoyl phosphate <=> L-Citrulline. Carbamoyl phosphate + L-Ornithine <=> Orthophosphate + L-Citrulline (R01398, EC 2.1.3.3). Catalysed by ornithine carbamoyltransferase: Daro_3032.
Step 4: L-Citrulline <=> N-(L-Arginino)succinate. ATP + L-Citrulline + L-Aspartate <=> AMP + Diphosphate + N-(L-Arginino)succinate (R01954, EC 6.3.4.5). Catalysed by argininosuccinate synthase: Daro_3031.
Step 5: N-(L-Arginino)succinate <=> L-Arginine. N-(L-Arginino)succinate <=> Fumarate + L-Arginine (R01086, EC 4.3.2.1). Catalysed by argininosuccinate lyase: Daro_3681.
Step 6: L-Arginine <=> CO2 + Ammonia. Reaction R13308. No gene is listed for this step.

Trehalose biosynthesis, D-glucose-1P => trehalose (module M00565, partly present)
Step 1: D-Glucose 1-phosphate <=> ADP-glucose. ATP + D-Glucose 1-phosphate <=> Diphosphate + ADP-glucose (R00948, EC 2.7.7.27). Catalysed by glucose-1-phosphate adenylyltransferase: Daro_0585.
Step 2: ADP-glucose <=> Amylose. ADP-glucose + Amylose <=> ADP + Amylose (R02421, EC 2.4.1.21). Catalysed by starch synthase: Daro_0580.
Step 3: Amylose <=> Starch (R02110, EC 2.4.1.18). Catalysed by 1,4-alpha-glucan branching enzyme: Daro_0586.
Step 4: Starch <=> Maltodextrin. Reaction R11261. No gene is listed for this step.
Step 5: Maltodextrin <=> 1-alpha-D-[(1->4)-alpha-D-Glucosyl](n-1)-alpha-D-glucopyranoside. Reaction R01824. No gene is listed for this step.
Step 6: 1-alpha-D-[(1->4)-alpha-D-Glucosyl](n-1)-alpha-D-glucopyranoside <=> alpha,alpha-Trehalose. Reaction R11256. No gene is listed for this step.

C10-C20 isoprenoid biosynthesis, bacteria (module M00364, partly present)
Step 1: Dimethylallyl diphosphate + Isopentenyl diphosphate <=> Geranyl diphosphate. Dimethylallyl diphosphate + Isopentenyl diphosphate <=> Diphosphate + Geranyl diphosphate (R01658, EC 2.5.1.1). Catalysed by farnesyl diphosphate synthase: Daro_3060.
Step 2: Geranyl diphosphate + Isopentenyl diphosphate <=> trans,trans-Farnesyl diphosphate. Geranyl diphosphate + Isopentenyl diphosphate <=> Diphosphate + trans,trans-Farnesyl diphosphate (R02003, EC 2.5.1.10). Catalysed by farnesyl diphosphate synthase: Daro_3060.
Step 3: trans,trans-Farnesyl diphosphate + Isopentenyl diphosphate <=> Geranylgeranyl diphosphate. Reaction R02061. No gene is listed for this step.

Further reactions
  3-Oxo-OPC8-CoA <=> OPC6-CoA. OPC6-CoA + Acetyl-CoA <=> CoA + 3-Oxo-OPC8-CoA (R07891, EC 2.3.1.16). Catalysed by acetyl-CoA acyltransferase: Daro_0375, Daro_1550, Daro_2352.
  3-Oxo-OPC6-CoA <=> OPC4-CoA. OPC4-CoA + Acetyl-CoA <=> CoA + 3-Oxo-OPC6-CoA (R07895, EC 2.3.1.16). Catalysed by acetyl-CoA acyltransferase: Daro_0375, Daro_1550, Daro_2352.
  3-Oxo-OPC4-CoA <=> (+)-7-Isojasmonic acid CoA. (+)-7-Isojasmonic acid CoA + Acetyl-CoA <=> CoA + 3-Oxo-OPC4-CoA (R07899, EC 2.3.1.16). Catalysed by acetyl-CoA acyltransferase: Daro_0375, Daro_1550, Daro_2352.
  Geranylgeranyl diphosphate <=> Prephytoene diphosphate. 2 Geranylgeranyl diphosphate <=> Diphosphate + Prephytoene diphosphate (R02065, EC 2.5.1.32). Catalysed by 15-cis-phytoene synthase: Daro_2706.
  Prephytoene diphosphate <=> 15-cis-Phytoene. Prephytoene diphosphate <=> Diphosphate + 15-cis-Phytoene (R04218, EC 2.5.1.32). Catalysed by 15-cis-phytoene synthase: Daro_2706.
  Acetyl-CoA <=> Acetoacetyl-CoA. 2 Acetyl-CoA <=> CoA + Acetoacetyl-CoA (R00238, EC 2.3.1.16, 2.3.1.9). Catalysed by acetyl-CoA C-acetyltransferase: Daro_0098, Daro_1545, Daro_3022; acetyl-CoA acyltransferase: Daro_0375, Daro_1550, Daro_2352.
  trans-Anhydromevalonate 5-phosphate <=> Isopentenyl phosphate. trans-Anhydromevalonate 5-phosphate <=> Isopentenyl phosphate + CO2 (R12895, EC 4.1.1.126). Catalysed by flavin prenyltransferase: Daro_0067.
  D-Ribulose 1,5-bisphosphate <=> 2-Phosphoglycolate + 3-Phospho-D-glycerate. D-Ribulose 1,5-bisphosphate + Oxygen <=> 3-Phospho-D-glycerate + 2-Phosphoglycolate (R03140, EC 4.1.1.39). Catalysed by ribulose-bisphosphate carboxylase large chain: Daro_3637.
  2-Phosphoglycolate <=> Glycolate. 2-Phosphoglycolate + H2O <=> Glycolate + Orthophosphate (R01334, EC 3.1.3.18). Catalysed by phosphoglycolate phosphatase: Daro_3482.
  Glycolate + Oxygen <=> Glyoxylate + Hydrogen peroxide (R00475, EC 1.1.3.15). Catalysed by glycolate dehydrogenase FAD-linked subunit: Daro_3315; glycolate dehydrogenase FAD-binding subunit: Daro_3314; glycolate dehydrogenase iron-sulfur subunit: Daro_3313.
  Hydrogen peroxide <=> Oxygen. 2 Hydrogen peroxide <=> Oxygen + 2 H2O (R00009, EC 1.11.1.6). Catalysed by catalase: Daro_0523.
  Glycine <=> L-Serine. 5,10-Methylenetetrahydrofolate + Glycine + H2O <=> Tetrahydrofolate + L-Serine (R00945, EC 2.1.2.1). Catalysed by glycine hydroxymethyltransferase: Daro_0603.
  Hydroxypyruvate <=> D-Glycerate. D-Glycerate + NAD+ <=> Hydroxypyruvate + NADH + H+ (R01388, EC 1.1.1.29). Catalysed by glycerate dehydrogenase: Daro_0672.
  Glycine <=> Ammonia. Glycine + Tetrahydrofolate + NAD+ <=> 5,10-Methylenetetrahydrofolate + Ammonia + CO2 + NADH + H+ (R01221, EC 1.4.1.27). Catalysed by glycine cleavage system P protein (glycine dehydrogenase): Daro_2465; dihydrolipoyl dehydrogenase: Daro_0440, Daro_2857; glycine cleavage system T protein (aminomethyltransferase): Daro_2463; glycine cleavage system H protein: Daro_1809, Daro_2464.
  3,4-Dihydroxy-L-phenylalanine <=> 4,5-seco-Dopa. 3,4-Dihydroxy-L-phenylalanine + Oxygen <=> 4,5-seco-Dopa (R08836, EC 1.13.11.-). Catalysed by 4,5-DOPA dioxygenase extradiol: Daro_2793.
  D-Fructose 6-phosphate <=> D-Mannose 6-phosphate. D-Mannose 6-phosphate <=> D-Fructose 6-phosphate (R00772, EC 5.3.1.8). Catalysed by mannose-1-phosphate guanylyltransferase / mannose-6-phosphate isomerase: Daro_2389.
  D-Mannose 6-phosphate <=> D-Mannose 1-phosphate (R01818, EC 5.4.2.8). Catalysed by phosphomannomutase / phosphoglucomutase: Daro_3299.
  D-Mannose 1-phosphate <=> GDP-mannose. GTP + D-Mannose 1-phosphate <=> Diphosphate + GDP-mannose (R00885, EC 2.7.7.13). Catalysed by mannose-1-phosphate guanylyltransferase / mannose-6-phosphate isomerase: Daro_2389.
  Uroporphyrinogen III <=> Precorrin 2. 2 S-Adenosyl-L-methionine + Uroporphyrinogen III <=> 2 S-Adenosyl-L-homocysteine + Precorrin 2 (R03194, EC 2.1.1.107). Catalysed by uroporphyrin-III C-methyltransferase: Daro_3275; uroporphyrin-III C-methyltransferase: Daro_3672.
  Anthraniloyl-CoA <=> 2-Methylquinolin-4-ol. Anthraniloyl-CoA + 2 Malonyl-CoA <=> 2-Methylquinolin-4-ol + 3 CO2 + 3 CoA (R12049, EC 2.3.1.-). Catalysed by acyl carrier protein: Daro_1173, Daro_1945, Daro_2018, Daro_2373, Daro_2433, Daro_4169, Daro_4171.
  Indoleglycerol phosphate <=> Indole. Indoleglycerol phosphate <=> Indole + D-Glyceraldehyde 3-phosphate (R02340, EC 4.2.1.20). Catalysed by tryptophan synthase alpha chain: Daro_0871; tryptophan synthase beta chain: Daro_0870; tryptophan synthase beta chain: Daro_3711.
  L-Methionine <=> S-Adenosyl-L-methionine. Orthophosphate + Diphosphate + S-Adenosyl-L-methionine <=> ATP + L-Methionine + H2O (R00177, EC 2.5.1.6). Catalysed by S-adenosylmethionine synthetase: Daro_0188.
  Prephenate <=> L-Arogenate. Oxaloacetate + L-Arogenate <=> L-Aspartate + Prephenate (R01731, EC 2.6.1.57). Catalysed by aromatic-amino-acid transaminase: Daro_2002.
  Siroheme <=> 12,18-Didecarboxysiroheme. Siroheme <=> 12,18-Didecarboxysiroheme + 2 CO2 (R12000, EC 4.1.1.111). Catalysed by siroheme decarboxylase: Daro_3267, Daro_3268, Daro_3269.
  L-Arogenate <=> L-Phenylalanine. L-Arogenate <=> L-Phenylalanine + H2O + CO2 (R00691, EC 4.2.1.51). Catalysed by chorismate mutase / prephenate dehydratase: Daro_1232.
  L-Glutamate + L-Cysteine => gamma-L-Glutamyl-L-cysteine. ATP + L-Glutamate + L-Cysteine <=> ADP + Orthophosphate + gamma-L-Glutamyl-L-cysteine (R00894, EC 6.3.2.2). Catalysed by glutamate---cysteine ligase: Daro_0011.
  trans,trans-Farnesyl diphosphate <=> di-trans,poly-cis-Undecaprenyl diphosphate. trans,trans-Farnesyl diphosphate + 8 Isopentenyl diphosphate <=> di-trans,poly-cis-Undecaprenyl diphosphate + 8 Diphosphate (R06447, EC 2.5.1.31). Catalysed by undecaprenyl diphosphate synthase: Daro_1746.
  trans,trans-Farnesyl diphosphate <=> all-trans-Octaprenyl diphosphate. trans,trans-Farnesyl diphosphate + 5 Isopentenyl diphosphate <=> all-trans-Octaprenyl diphosphate + 5 Diphosphate (R09248, EC 2.5.1.90). Catalysed by octaprenyl-diphosphate synthase: Daro_0658.
  S-Farnesyl protein <=> Protein C-terminal S-farnesyl-L-cysteine. S-Farnesyl protein + H2O <=> Protein C-terminal S-farnesyl-L-cysteine + Peptide (R09845, EC 3.4.24.84). Catalysed by STE24 endopeptidase: Daro_3002.
  Acyl-carrier protein + Malonyl-CoA <=> Malonyl-[acyl-carrier protein]. Malonyl-CoA + Acyl-carrier protein <=> CoA + Malonyl-[acyl-carrier protein] (R01626, EC 2.3.1.39). Catalysed by [acyl-carrier-protein] S-malonyltransferase: Daro_2016, Daro_4014.
  Acetyl-CoA <=> Malonyl-CoA. ATP + Acetyl-CoA + HCO3- <=> ADP + Orthophosphate + Malonyl-CoA (R00742, EC 6.4.1.2). Catalysed by acetyl-CoA carboxylase, biotin carboxylase subunit: Daro_3938; acetyl-CoA carboxylase carboxyl transferase subunit alpha: Daro_0844; acetyl-CoA carboxylase carboxyl transferase subunit beta: Daro_0872; acetyl-CoA carboxylase biotin carboxyl carrier protein: Daro_3939.
  Acetate <=> Acetyl-CoA. ATP + Acetate + CoA <=> AMP + Diphosphate + Acetyl-CoA (R00235, EC 6.2.1.1). Catalysed by acetyl-CoA synthetase: Daro_1629, Daro_2708.
  Propanoyl-CoA + Acetyl-CoA <=> 2-Methylacetoacetyl-CoA. Propanoyl-CoA + Acetyl-CoA <=> CoA + 2-Methylacetoacetyl-CoA (R00927, EC 2.3.1.16). Catalysed by acetyl-CoA acyltransferase: Daro_0375, Daro_1550, Daro_2352.
  Acetaldehyde <=> Acetate. Acetaldehyde + NADP+ + H2O <=> Acetate + NADPH + H+ (R00711, EC 1.2.1.-). Catalysed by aldehyde dehydrogenase: Daro_1008.
  Malonyl-CoA <=> Dodecanoyl-[acyl-carrier protein]. Malonyl-CoA + Acetyl-CoA <=> Dodecanoyl-[acyl-carrier protein] (R11671). Catalysed by 3-oxoacyl-[acyl-carrier protein] reductase: Daro_2017, Daro_4188; enoyl-[acyl-carrier protein] reductase I: Daro_0978, Daro_1935; [acyl-carrier-protein] S-malonyltransferase: Daro_2016, Daro_4014.
  Pyruvate <=> Phosphoenolpyruvate. ATP + Pyruvate + H2O <=> AMP + Phosphoenolpyruvate + Orthophosphate (R00199, EC 2.7.9.2). Catalysed by pyruvate, water dikinase: Daro_1768.
  Pyruvate <=> Phosphoenolpyruvate. ATP + Pyruvate <=> ADP + Phosphoenolpyruvate (R00200, EC 2.7.1.40). Catalysed by pyruvate kinase: Daro_2117, Daro_3595.
  Pyruvate <=> Acetyl-CoA. Pyruvate + CoA + NAD+ <=> Acetyl-CoA + CO2 + NADH + H+ (R00209, EC 1.2.1.104). Catalysed by pyruvate dehydrogenase E1 component: Daro_0442; dihydrolipoyl dehydrogenase: Daro_0440, Daro_2857; pyruvate dehydrogenase E2 component (dihydrolipoyllysine-residue acetyltransferase): Daro_0441.
  Pyruvate <=> Acetyl-CoA. 2 Reduced ferredoxin + Acetyl-CoA + CO2 + 2 H+ <=> 2 Oxidized ferredoxin + Pyruvate + CoA (R01196, EC 1.2.7.1). Catalysed by pyruvate-ferredoxin/flavodoxin oxidoreductase: Daro_2840.
  Oxaloacetate <=> Phosphoenolpyruvate. GTP + Oxaloacetate <=> GDP + Phosphoenolpyruvate + CO2 (R00431, EC 4.1.1.32). Catalysed by phosphoenolpyruvate carboxykinase (GTP): Daro_0665.
  Oxaloacetate <=> Phosphoenolpyruvate. ITP + Oxaloacetate <=> IDP + Phosphoenolpyruvate + CO2 (R00726, EC 4.1.1.32). Catalysed by phosphoenolpyruvate carboxykinase (GTP): Daro_0665.
  4-Coumarate <=> 4-Hydroxystyrene. 4-Coumarate <=> 4-Hydroxystyrene + CO2 (R02952, EC 4.1.1.102). Catalysed by flavin prenyltransferase: Daro_0067.
  Sinapyl alcohol <=> Syringyl lignin (R03919, EC 1.11.1.21). Catalysed by catalase-peroxidase: Daro_3836.
  L-Tyrosine <=> 3-(4-Hydroxyphenyl)pyruvate. L-Tyrosine + 2-Oxoglutarate <=> 3-(4-Hydroxyphenyl)pyruvate + L-Glutamate (R00734, EC 2.6.1.57, 2.6.1.9). Catalysed by histidinol-phosphate aminotransferase: Daro_1233, Daro_3383; aromatic-amino-acid transaminase: Daro_2002.
  Coniferyl alcohol <=> Guaiacyl lignin (R02596, EC 1.11.1.21). Catalysed by catalase-peroxidase: Daro_3836.
  4-Coumaryl alcohol <=> p-Hydroxyphenyl lignin (R04007, EC 1.11.1.21). Catalysed by catalase-peroxidase: Daro_3836.
  Dimethylallyl diphosphate <=> tRNA containing 6-isopentenyladenosine. Dimethylallyl diphosphate + tRNA adenine <=> Diphosphate + tRNA containing 6-isopentenyladenosine (R01122, EC 2.5.1.75). Catalysed by tRNA dimethylallyltransferase: Daro_3171.
  Dimethylallyl diphosphate <=> 1-Hydroxy-2-methyl-2-butenyl 4-diphosphate. Dimethylallyl diphosphate + 2 Oxidized ferredoxin + H2O <=> 1-Hydroxy-2-methyl-2-butenyl 4-diphosphate + 2 Reduced ferredoxin + 2 H+ (R08210, EC 1.17.7.4). Catalysed by 4-hydroxy-3-methylbut-2-en-1-yl diphosphate reductase: Daro_3043.
  Menaquinone <=> Menaquinol. Menaquinone + H+ + NADH <=> Menaquinol + NAD+ (R02964, EC 1.6.5.2). Catalysed by NAD(P)H dehydrogenase (quinone): Daro_0554, Daro_3069.
  Isochorismate <=> Salicylate. Isochorismate <=> Salicylate + Pyruvate (R06602, EC 4.2.99.21). Catalysed by isochorismate pyruvate lyase: Daro_4076.
  Phylloquinol <=> Phylloquinone. Phylloquinone + NADH + H+ <=> Phylloquinol + NAD+ (R03816, EC 1.6.5.2). Catalysed by NAD(P)H dehydrogenase (quinone): Daro_0554, Daro_3069.
  L-Valine <=> 3-Methyl-2-oxobutanoic acid. L-Valine + Pyruvate <=> 3-Methyl-2-oxobutanoic acid + L-Alanine (R01215, EC 2.6.1.66). Catalysed by alanine-synthesizing transaminase: Daro_2387.
  2-Oxoglutarate <=> Succinyl-CoA. 2-Oxoglutarate + CoA + NAD+ <=> Succinyl-CoA + CO2 + NADH + H+ (R08549, EC 1.2.1.105). Catalysed by 2-oxoglutarate dehydrogenase E1 component: Daro_2859; dihydrolipoyl dehydrogenase: Daro_0440, Daro_2857; 2-oxoglutarate dehydrogenase E2 component (dihydrolipoamide succinyltransferase): Daro_2858.
  L-Glutamate <=> 2-Oxoglutarate. 2 L-Glutamate + NADP+ <=> L-Glutamine + 2-Oxoglutarate + NADPH + H+ (R00114, EC 1.4.1.13). Catalysed by glutamate synthase (NADPH) large chain: Daro_0217; glutamate synthase (NADPH) small chain: Daro_0218.
  L-Glutamate <=> L-Glutamyl 5-phosphate. ATP + L-Glutamate <=> ADP + L-Glutamyl 5-phosphate (R00239, EC 2.7.2.11). Catalysed by glutamate 5-kinase: Daro_3473.
  L-Glutamate <=> N-Acetyl-L-glutamate. Acetyl-CoA + L-Glutamate <=> CoA + N-Acetyl-L-glutamate (R00259, EC 2.3.1.1). Catalysed by glutamate N-acetyltransferase / amino-acid N-acetyltransferase: Daro_3487; amino-acid N-acetyltransferase: Daro_3584.
  N-Acetyl-L-glutamate <=> N-Acetyl-L-glutamate 5-phosphate. ATP + N-Acetyl-L-glutamate <=> ADP + N-Acetyl-L-glutamate 5-phosphate (R02649, EC 2.7.2.8). Catalysed by acetylglutamate kinase: Daro_0629.
  Uroporphyrinogen I <=> Coproporphyrinogen I. Uroporphyrinogen I <=> Coproporphyrinogen I + 4 CO2 (R04972, EC 4.1.1.37). Catalysed by uroporphyrinogen decarboxylase: Daro_0032.
  Heme <=> Heme O. Heme + H2O + trans,trans-Farnesyl diphosphate <=> Heme O + Diphosphate (R07411, EC 2.5.1.141). Catalysed by heme o synthase: Daro_1463.
  Heme O <=> Heme A. Heme O + H2O + 2 Acceptor <=> Heme A + 2 Reduced acceptor (R07412, EC 1.17.99.9). Catalysed by heme a synthase: Daro_1462.
  3-Phospho-D-glycerate <=> 3-Phospho-D-glyceroyl phosphate. ATP + 3-Phospho-D-glycerate <=> ADP + 3-Phospho-D-glyceroyl phosphate (R01512, EC 2.7.2.3). Catalysed by phosphoglycerate kinase: Daro_3594.
  L-Serine <=> Pyruvate. L-Serine <=> Pyruvate + Ammonia (R00220, EC 4.3.1.19). Catalysed by threonine dehydratase: Daro_4123.
  L-Serine <=> O-Phospho-L-serine. O-Phospho-L-serine + H2O <=> L-Serine + Orthophosphate (R00582, EC 3.1.3.3). Catalysed by phosphoserine phosphatase: Daro_1962; phosphoserine / homoserine phosphotransferase: Daro_0057.
  O-Phospho-L-serine <=> 3-Phosphonooxypyruvate. O-Phospho-L-serine + 2-Oxoglutarate <=> 3-Phosphonooxypyruvate + L-Glutamate (R04173, EC 2.6.1.52). Catalysed by phosphoserine aminotransferase: Daro_0984, Daro_1231.
  L-Cystathionine <=> L-Homocysteine. L-Cystathionine + H2O <=> L-Homocysteine + Ammonia + Pyruvate (R01286, EC 4.4.1.13). Catalysed by cysteine-S-conjugate beta-lyase: Daro_4129.
  L-Homocysteine <=> L-Methionine. 5-Methyltetrahydrofolate + L-Homocysteine <=> Tetrahydrofolate + L-Methionine (R00946, EC 2.1.1.13). Catalysed by 5-methyltetrahydrofolate--homocysteine methyltransferase: Daro_0046.
  2-(2'-Methylthio)ethylmalic acid <=> 3-(2'-Methylthio)ethylmalic acid (R08620, EC 4.2.1.170). Catalysed by 3-isopropylmalate/(R)-2-methylmalate dehydratase large subunit: Daro_0861.
  2-Oxo-5-methylthiopentanoic acid <=> Homomethionine. 2-Oxo-5-methylthiopentanoic acid + L-Amino acid <=> Homomethionine + 2-Oxo acid (R08622, EC 2.6.1.-). Catalysed by branched-chain amino acid aminotransferase: Daro_3294, Daro_4078.
  D-Glycerate <=> 2-Phospho-D-glycerate. D-Glycerate + ATP <=> 2-Phospho-D-glycerate + ADP (R08572, EC 2.7.1.165). Catalysed by glycerate 2-kinase: Daro_2118.
  2-Phospho-D-glycerate <=> Phosphoenolpyruvate. 2-Phospho-D-glycerate <=> Phosphoenolpyruvate + H2O (R00658, EC 4.2.1.11). Catalysed by enolase 1/2/3: Daro_2364.
  2-Phospho-D-glycerate <=> 3-Phospho-D-glycerate (R01518, EC 5.4.2.11, 5.4.2.12). Catalysed by 2,3-bisphosphoglycerate-independent phosphoglycerate mutase: Daro_0233; 2,3-bisphosphoglycerate-dependent phosphoglycerate mutase: Daro_0602.
  Ammonia <=> L-Glutamine. L-Glutamine + H2O <=> L-Glutamate + Ammonia (R00256, EC 6.3.5.5). Catalysed by carbamoyl-phosphate synthase large subunit: Daro_0939; carbamoyl-phosphate synthase small subunit: Daro_0938.
  L-Proline <=> (S)-1-Pyrroline-5-carboxylate. L-Proline + NAD+ <=> (S)-1-Pyrroline-5-carboxylate + NADH + H+ (R01248, EC 1.5.1.2). Catalysed by pyrroline-5-carboxylate reductase: Daro_3885.
  L-Proline <=> (S)-1-Pyrroline-5-carboxylate. L-Proline + NADP+ <=> (S)-1-Pyrroline-5-carboxylate + NADPH + H+ (R01251, EC 1.5.1.2). Catalysed by pyrroline-5-carboxylate reductase: Daro_3885.
  ATP + Glycerol <=> ADP + sn-Glycerol 3-phosphate (R00847, EC 2.7.1.30). Catalysed by glycerol kinase: Daro_1922.
  CDP-diacylglycerol <=> Phosphatidylserine. CDP-diacylglycerol + L-Serine <=> CMP + Phosphatidylserine (R01800, EC 2.7.8.8). Catalysed by CDP-diacylglycerol---serine O-phosphatidyltransferase: Daro_3072.
  Phosphatidylserine <=> Phosphatidylethanolamine. Phosphatidylserine <=> Phosphatidylethanolamine + CO2 (R02055, EC 4.1.1.65). Catalysed by phosphatidylserine decarboxylase: Daro_2876.
  Phosphatidylethanolamine <=> Phosphatidate. Phosphatidylethanolamine + H2O <=> Ethanolamine + Phosphatidate (R02051, EC 3.1.4.4). Catalysed by phospholipase D1/2: Daro_0392, Daro_0396.
  Phosphatidate <=> CDP-diacylglycerol. CTP + Phosphatidate <=> Diphosphate + CDP-diacylglycerol (R01799, EC 2.7.7.41). Catalysed by phosphatidate cytidylyltransferase: Daro_1747.
  Phosphatidylcholine <=> Phosphatidate. Phosphatidylcholine + H2O <=> Phosphatidate + Choline (R01310, EC 3.1.4.4). Catalysed by phospholipase D1/2: Daro_0392, Daro_0396.
